# Biosynthesis of secondary metabolites - Capnocytophaga sp. FDAARGOS_737 (part 2 of 2)
KEGG pathway capf01110
Organism: Capnocytophaga sp. FDAARGOS_737 (Prokaryotes > Bacteria > Bacteroidota > Capnocytophaga)
Derived from the reference map by orthology, which does not show that the pathway is active here.
Only part of this genome's gene assignments is listed here.

[Further reactions]
  Acetyl-CoA <=> Malonyl-CoA. ATP + Acetyl-CoA + HCO3- <=> ADP + Orthophosphate + Malonyl-CoA (R00742, EC 6.4.1.2). Catalysed by acetyl-CoA carboxylase, biotin carboxylase subunit: accC (FOC45_02485); acetyl-CoA carboxylase carboxyl transferase subunit alpha: FOC45_02735; acetyl-CoA carboxylase carboxyl transferase subunit beta: FOC45_10435; acetyl-CoA carboxylase biotin carboxyl carrier protein: accB (FOC45_02480).
  Malonyl-CoA <=> Dodecanoyl-[acyl-carrier protein]. Malonyl-CoA + Acetyl-CoA <=> Dodecanoyl-[acyl-carrier protein] (R11671). Catalysed by 3-oxoacyl-[acyl-carrier protein] reductase: fabG (FOC45_02785), fabG (FOC45_10830); enoyl-[acyl-carrier protein] reductase I: FOC45_02685; [acyl-carrier-protein] S-malonyltransferase: fabD.
  L-Aspartate <=> Oxaloacetate. L-Aspartate + 2-Oxoglutarate <=> Oxaloacetate + L-Glutamate (R00355, EC 2.6.1.1). Catalysed by aspartate aminotransferase: FOC45_05275, FOC45_08255.
  Oxaloacetate <=> Phosphoenolpyruvate. ATP + Oxaloacetate <=> ADP + Phosphoenolpyruvate + CO2 (R00341, EC 4.1.1.49). Catalysed by phosphoenolpyruvate carboxykinase (ATP): pckA (FOC45_06510).
  Pyruvate <=> Phosphoenolpyruvate. ATP + Pyruvate <=> ADP + Phosphoenolpyruvate (R00200, EC 2.7.1.40). Catalysed by pyruvate kinase: pyk (FOC45_01190).
  Pyruvate <=> Acetyl-CoA. Pyruvate + CoA + NAD+ <=> Acetyl-CoA + CO2 + NADH + H+ (R00209, EC 1.2.1.104). Catalysed by pyruvate dehydrogenase E1 component subunit alpha: pdhA (FOC45_06420); pyruvate dehydrogenase E1 component subunit beta: FOC45_00135; dihydrolipoyl dehydrogenase: lpdA; pyruvate dehydrogenase E2 component (dihydrolipoyllysine-residue acetyltransferase): FOC45_06425.
  L-Tyrosine <=> 3-(4-Hydroxyphenyl)pyruvate. L-Tyrosine + 2-Oxoglutarate <=> 3-(4-Hydroxyphenyl)pyruvate + L-Glutamate (R00734, EC 2.6.1.1). Catalysed by aspartate aminotransferase: FOC45_05275, FOC45_08255.
  Dimethylallyl diphosphate <=> tRNA containing 6-isopentenyladenosine. Dimethylallyl diphosphate + tRNA adenine <=> Diphosphate + tRNA containing 6-isopentenyladenosine (R01122, EC 2.5.1.75). Catalysed by tRNA dimethylallyltransferase: miaA (FOC45_05070).
  2-Oxoglutarate <=> Succinyl-CoA. 2-Oxoglutarate + CoA + NAD+ <=> Succinyl-CoA + CO2 + NADH + H+ (R08549, EC 1.2.1.105). Catalysed by 2-oxoglutarate dehydrogenase E1 component: FOC45_08425; dihydrolipoyl dehydrogenase: lpdA; 2-oxoglutarate dehydrogenase E2 component (dihydrolipoamide succinyltransferase): FOC45_02505, odhB (FOC45_08415).
  Uroporphyrinogen I <=> Coproporphyrinogen I. Uroporphyrinogen I <=> Coproporphyrinogen I + 4 CO2 (R04972, EC 4.1.1.37). Catalysed by uroporphyrinogen decarboxylase: hemE.
  3-Phospho-D-glycerate <=> 3-Phospho-D-glyceroyl phosphate. ATP + 3-Phospho-D-glycerate <=> ADP + 3-Phospho-D-glyceroyl phosphate (R01512, EC 2.7.2.3). Catalysed by phosphoglycerate kinase: pgk (FOC45_01305).
  3-Phospho-D-glycerate <=> 3-Phosphonooxypyruvate. 3-Phospho-D-glycerate + NAD+ <=> 3-Phosphonooxypyruvate + NADH + H+ (R01513, EC 1.1.1.95). Catalysed by D-3-phosphoglycerate dehydrogenase / 2-oxoglutarate reductase: FOC45_04740, FOC45_08160.
  L-Serine <=> Pyruvate. L-Serine <=> Pyruvate + Ammonia (R00220, EC 4.3.1.17, 4.3.1.19). Catalysed by L-serine dehydratase: FOC45_03965; threonine dehydratase: FOC45_11585.
  O-Phospho-L-serine <=> 3-Phosphonooxypyruvate. O-Phospho-L-serine + 2-Oxoglutarate <=> 3-Phosphonooxypyruvate + L-Glutamate (R04173, EC 2.6.1.52). Catalysed by phosphoserine aminotransferase: serC (FOC45_03100).
  L-Serine <=> L-Cysteine. L-Serine + Hydrogen sulfide <=> L-Cysteine + H2O (R00891, EC 4.2.1.22). Catalysed by cystathionine beta-synthase: FOC45_03245.
  L-Serine <=> L-Cystathionine. L-Serine + L-Homocysteine <=> L-Cystathionine + H2O (R01290, EC 4.2.1.22). Catalysed by cystathionine beta-synthase: FOC45_03245.
  L-Cystathionine <=> L-Homocysteine. L-Cystathionine + H2O <=> L-Homocysteine + Ammonia + Pyruvate (R01286, EC 4.4.1.13). Catalysed by cysteine-S-conjugate beta-lyase: FOC45_03120.
  2-Oxo-5-methylthiopentanoic acid <=> Homomethionine. 2-Oxo-5-methylthiopentanoic acid + L-Amino acid <=> Homomethionine + 2-Oxo acid (R08622, EC 2.6.1.-). Catalysed by branched-chain amino acid aminotransferase: FOC45_00560, FOC45_02940.
  L-Homocysteine <=> L-Methionine. 5-Methyltetrahydropteroyltri-L-glutamate + L-Homocysteine <=> Tetrahydropteroyltri-L-glutamate + L-Methionine (R04405, EC 2.1.1.14). Catalysed by 5-methyltetrahydropteroyltriglutamate--homocysteine methyltransferase: metE (FOC45_02130).
  2-Phospho-D-glycerate <=> Phosphoenolpyruvate. 2-Phospho-D-glycerate <=> Phosphoenolpyruvate + H2O (R00658, EC 4.2.1.11). Catalysed by enolase 1/2/3: FOC45_02190.
  2-Phospho-D-glycerate <=> 3-Phospho-D-glycerate (R01518, EC 5.4.2.11). Catalysed by 2,3-bisphosphoglycerate-dependent phosphoglycerate mutase: gpmA (FOC45_06285).
  Ammonia <=> L-Glutamine. L-Glutamine + H2O <=> L-Glutamate + Ammonia (R00256, EC 3.5.1.2, 6.3.5.5). Catalysed by glutaminase: FOC45_11410; carbamoyl-phosphate synthase large subunit: carB; carbamoyl-phosphate synthase small subunit: carA.
  L-Proline <=> (S)-1-Pyrroline-5-carboxylate. L-Proline + Quinone <=> (S)-1-Pyrroline-5-carboxylate + Hydroquinone (R01253, EC 1.5.5.2). Catalysed by proline dehydrogenase: FOC45_07760.
  CDP-diacylglycerol <=> Phosphatidylserine. CDP-diacylglycerol + L-Serine <=> CMP + Phosphatidylserine (R01800, EC 2.7.8.8). Catalysed by CDP-diacylglycerol---serine O-phosphatidyltransferase: FOC45_06095.
  Phosphatidylserine <=> Phosphatidylethanolamine. Phosphatidylserine <=> Phosphatidylethanolamine + CO2 (R02055, EC 4.1.1.65). Catalysed by phosphatidylserine decarboxylase: FOC45_04145.
  Phosphatidate <=> CDP-diacylglycerol. CTP + Phosphatidate <=> Diphosphate + CDP-diacylglycerol (R01799, EC 2.7.7.41). Catalysed by phosphatidate cytidylyltransferase: FOC45_08315.
  Phosphatidate <=> 1-Acyl-sn-glycerol 3-phosphate. Phosphatidate + CoA <=> 1-Acyl-sn-glycerol 3-phosphate + Acyl-CoA (R02241, EC 2.3.1.51). Catalysed by 1-acyl-sn-glycerol-3-phosphate acyltransferase: FOC45_01725, FOC45_06560.
  1,2-Diacyl-sn-glycerol <=> Phosphatidate. ATP + 1,2-Diacyl-sn-glycerol <=> ADP + Phosphatidate (R02240, EC 2.7.1.107). Catalysed by diacylglycerol kinase (ATP): FOC45_03230.
  Phosphatidylcholine <=> (9Z,12Z,15Z)-Octadecatrienoic acid. Phosphatidylcholine + H2O <=> 1-Acyl-sn-glycero-3-phosphocholine + (9Z,12Z,15Z)-Octadecatrienoic acid (R07859, EC 3.1.1.4). Catalysed by phospholipase A1/A2: FOC45_06470.
  Phosphatidylcholine <=> (9Z,12Z,15Z)-Octadecatrienoic acid. Phosphatidylcholine + H2O <=> 2-Acyl-sn-glycero-3-phosphocholine + (9Z,12Z,15Z)-Octadecatrienoic acid (R07860, EC 3.1.1.32). Catalysed by phospholipase A1/A2: FOC45_06470.
  L-Ornithine <=> L-Glutamate 5-semialdehyde. L-Ornithine + 2-Oxoglutarate <=> L-Glutamate 5-semialdehyde + L-Glutamate (R00667, EC 2.6.1.13). Catalysed by ornithine--oxo-acid transaminase: rocD (FOC45_02690).
  sn-Glycerol 3-phosphate <=> Glycerone phosphate. sn-Glycerol 3-phosphate + NAD+ <=> Glycerone phosphate + NADH + H+ (R00842, EC 1.1.1.94). Catalysed by glycerol-3-phosphate dehydrogenase (NAD(P)+): FOC45_01745.
  sn-Glycerol 3-phosphate <=> Glycerone phosphate. sn-Glycerol 3-phosphate + NADP+ <=> Glycerone phosphate + NADPH + H+ (R00844, EC 1.1.1.94). Catalysed by glycerol-3-phosphate dehydrogenase (NAD(P)+): FOC45_01745.
  D-Ribulose 5-phosphate <=> D-Xylulose 5-phosphate (R01529, EC 5.1.3.1). Catalysed by ribulose-phosphate 3-epimerase: FOC45_01875.
  2-Polyprenyl-6-methoxy-1,4-benzoquinone <=> 2-Polyprenyl-3-methyl-6-methoxy-1,4-benzoquinone. 2-Polyprenyl-6-methoxy-1,4-benzoquinone + S-Adenosyl-L-methionine <=> 2-Polyprenyl-3-methyl-6-methoxy-1,4-benzoquinone + S-Adenosyl-L-homocysteine (R08774). Catalysed by demethylmenaquinone methyltransferase / 2-methoxy-6-polyprenyl-1,4-benzoquinol methylase: ubiE.
  D-Fructose 6-phosphate <=> D-Fructose 1,6-bisphosphate. ATP + D-Fructose 6-phosphate <=> ADP + D-Fructose 1,6-bisphosphate (R00756, EC 2.7.1.11). Catalysed by 6-phosphofructokinase 1: pfkA (FOC45_08250).
  D-Fructose 1,6-bisphosphate <=> Glycerone phosphate + D-Glyceraldehyde 3-phosphate (R01068, EC 4.1.2.13). Catalysed by fructose-bisphosphate aldolase, class I: FOC45_00615; fructose-bisphosphate aldolase, class II: fbaA (FOC45_06130).
  D-Glyceraldehyde 3-phosphate <=> Glycerone phosphate (R01015, EC 5.3.1.1). Catalysed by triosephosphate isomerase (TIM): FOC45_04010.
  D-Glyceraldehyde 3-phosphate <=> 3-Phospho-D-glyceroyl phosphate. D-Glyceraldehyde 3-phosphate + Orthophosphate + NAD+ <=> 3-Phospho-D-glyceroyl phosphate + NADH + H+ (R01061, EC 1.2.1.12). Catalysed by glyceraldehyde 3-phosphate dehydrogenase (phosphorylating): gap (FOC45_08245).
  D-Glyceraldehyde 3-phosphate + D-Fructose 6-phosphate <=> D-Erythrose 4-phosphate + D-Xylulose 5-phosphate. D-Fructose 6-phosphate + D-Glyceraldehyde 3-phosphate <=> D-Erythrose 4-phosphate + D-Xylulose 5-phosphate (R01067, EC 2.2.1.1). Catalysed by transketolase: FOC45_03445, FOC45_05010.
  D-Glyceraldehyde 3-phosphate + Sedoheptulose 7-phosphate <=> D-Xylulose 5-phosphate + D-Ribose 5-phosphate. Sedoheptulose 7-phosphate + D-Glyceraldehyde 3-phosphate <=> D-Ribose 5-phosphate + D-Xylulose 5-phosphate (R01641, EC 2.2.1.1). Catalysed by transketolase: FOC45_03445, FOC45_05010.
  D-Ribose 5-phosphate <=> 5-Phospho-alpha-D-ribose 1-diphosphate. ATP + D-Ribose 5-phosphate <=> AMP + 5-Phospho-alpha-D-ribose 1-diphosphate (R01049, EC 2.7.6.1). Catalysed by ribose-phosphate pyrophosphokinase: prs (FOC45_06580).
  D-Ribose 5-phosphate <=> D-Ribulose 5-phosphate (R01056, EC 5.3.1.6). Catalysed by ribose 5-phosphate isomerase B: rpiB (FOC45_11860).
  D-Glyceraldehyde 3-phosphate + Sedoheptulose 7-phosphate <=> D-Erythrose 4-phosphate + D-Fructose 6-phosphate. Sedoheptulose 7-phosphate + D-Glyceraldehyde 3-phosphate <=> D-Erythrose 4-phosphate + D-Fructose 6-phosphate (R08575, EC 2.2.1.2). Catalysed by transaldolase: fsa (FOC45_10400).
  D-Fructose 6-phosphate <=> D-Fructose 1,6-bisphosphate. D-Fructose 1,6-bisphosphate + H2O <=> D-Fructose 6-phosphate + Orthophosphate (R00762, EC 3.1.3.11). Catalysed by fructose-1,6-bisphosphatase I: FOC45_10925.
  2-Oxoadipate <=> Glutaryl-CoA. 2-Oxoadipate + CoA + NAD+ <=> Glutaryl-CoA + CO2 + NADH + H+ (R01933, EC 1.2.1.-). Catalysed by dihydrolipoyl dehydrogenase: lpdA; 2-oxoglutarate dehydrogenase E2 component (dihydrolipoamide succinyltransferase): FOC45_02505, odhB.
  Indole <=> L-Tryptophan. L-Serine + Indole <=> L-Tryptophan + H2O (R00674, EC 4.2.1.20). Catalysed by tryptophan synthase alpha chain: FOC45_09125; tryptophan synthase beta chain: trpB.
  L-Arginine <=> Agmatine. L-Arginine <=> Agmatine + CO2 (R00566, EC 4.1.1.19). Catalysed by arginine decarboxylase: FOC45_06145.
  Agmatine <=> Putrescine. Agmatine + H2O <=> Putrescine + Urea (R01157, EC 3.5.3.11). Catalysed by agmatinase: speB (FOC45_05305).
  Isocitrate <=> Oxalosuccinate. Isocitrate + NADP+ <=> Oxalosuccinate + NADPH + H+ (R01899, EC 1.1.1.42). Catalysed by isocitrate dehydrogenase: FOC45_03460.
  Oxalosuccinate <=> 2-Oxoglutarate. Oxalosuccinate <=> 2-Oxoglutarate + CO2 (R00268, EC 1.1.1.42). Catalysed by isocitrate dehydrogenase: FOC45_03460.
  (S)-Malate <=> Fumarate. (S)-Malate <=> Fumarate + H2O (R01082, EC 4.2.1.2). Catalysed by fumarate hydratase, class II: fumC (FOC45_07265).
  D-Glucose 1-phosphate <=> alpha-D-Glucose 6-phosphate (R00959, EC 5.4.2.2). Catalysed by phosphoglucomutase: FOC45_03385.
  alpha-D-Glucose 6-phosphate <=> beta-D-Glucose 6-phosphate (R02739, EC 5.3.1.9). Catalysed by glucose-6-phosphate isomerase: FOC45_11885.
  D-Glucono-1,5-lactone 6-phosphate <=> 6-Phospho-D-gluconate. D-Glucono-1,5-lactone 6-phosphate + H2O <=> 6-Phospho-D-gluconate (R02035, EC 3.1.1.31). Catalysed by 6-phosphogluconolactonase: FOC45_01455.
  alpha-D-Glucose 6-phosphate <=> beta-D-Fructose 6-phosphate (R02740, EC 5.3.1.9). Catalysed by glucose-6-phosphate isomerase: FOC45_11885.
  alpha-D-Glucose 6-phosphate <=> D-Fructose 6-phosphate (R13199, EC 5.3.1.9). Catalysed by glucose-6-phosphate isomerase: FOC45_11885.
  D-Glucose 1-phosphate <=> D-Glucose 6-phosphate (R08639, EC 5.4.2.2). Catalysed by phosphoglucomutase: FOC45_03385.
  D-Glucose 6-phosphate <=> D-Fructose 6-phosphate (R00771, EC 5.3.1.9). Catalysed by glucose-6-phosphate isomerase: FOC45_11885.
  Starch <=> D-Glucose 1-phosphate. Starch + Orthophosphate <=> Amylose + D-Glucose 1-phosphate (R02111, EC 2.4.1.1). Catalysed by glycogen phosphorylase/synthase: glgP (FOC45_09260).
  Starch <=> Maltose + Dextrin. Starch <=> Dextrin + Maltose (R02112, EC 3.2.1.1). Catalysed by alpha-amylase: FOC45_10550; alpha-amylase: FOC45_11450.
  Maltodextrin <=> Maltose. Maltodextrin + H2O <=> Maltose (R11262, EC 3.2.1.1). Catalysed by alpha-amylase: FOC45_10550; alpha-amylase: FOC45_11450.
  L-Homoserine <=> O-Succinyl-L-homoserine. Succinyl-CoA + L-Homoserine <=> CoA + O-Succinyl-L-homoserine (R01777, EC 2.3.1.46). Catalysed by homoserine O-acetyltransferase/O-succinyltransferase: FOC45_09430.
  Succinate <=> Succinyl-CoA. ATP + Succinate + CoA <=> ADP + Orthophosphate + Succinyl-CoA (R00405, EC 6.2.1.5). Catalysed by succinyl-CoA synthetase alpha subunit: sucD (FOC45_07240); succinyl-CoA synthetase beta subunit: sucC (FOC45_02120).
  Succinate <=> Fumarate. Quinone + Succinate <=> Hydroquinone + Fumarate (R02164, EC 1.3.5.1). Catalysed by succinate dehydrogenase flavoprotein subunit: sdhA (FOC45_08675); succinate dehydrogenase iron-sulfur subunit: FOC45_08670; succinate dehydrogenase cytochrome b subunit: FOC45_08680.
  L-Threonine <=> 2-Oxobutanoate. L-Threonine <=> 2-Oxobutanoate + Ammonia (R00996, EC 4.3.1.19). Catalysed by threonine dehydratase: FOC45_11585.
  Fe-coproporphyrin III <=> Coproporphyrin III. Fe-coproporphyrin III + 2 H+ <=> Coproporphyrin III + Fe2+ (R11329, EC 4.99.1.9). Catalysed by protoporphyrin/coproporphyrin ferrochelatase: FOC45_09555.
  Aminofructose 6-phosphate <=> Iminoerythrose 4-phosphate. Aminofructose 6-phosphate + D-Ribose 5-phosphate <=> Iminoerythrose 4-phosphate + Sedoheptulose 7-phosphate (R06590, EC 2.2.1.1). Catalysed by transketolase: FOC45_03445, FOC45_05010.
  AMP <=> ADP. ATP + AMP <=> 2 ADP (R00127, EC 2.7.4.3). Catalysed by adenylate kinase: FOC45_11320.
  IMP <=> 1-(5'-Phosphoribosyl)-5-formamido-4-imidazolecarboxamide. IMP + H2O <=> 1-(5'-Phosphoribosyl)-5-formamido-4-imidazolecarboxamide (R01127, EC 3.5.4.10). Catalysed by phosphoribosylaminoimidazolecarboxamide formyltransferase / IMP cyclohydrolase: purH (FOC45_06700).
  IMP <=> Xanthosine 5'-phosphate. IMP + NAD+ + H2O <=> Xanthosine 5'-phosphate + NADH + H+ (R01130, EC 1.1.1.205). Catalysed by IMP dehydrogenase: guaB (FOC45_04160).
  Xanthosine 5'-phosphate <=> Xanthosine. Xanthosine 5'-phosphate + H2O <=> Xanthosine + Orthophosphate (R02719, EC 3.1.3.5). Catalysed by 5'-nucleotidase: FOC45_06450; 5'/3'-nucleotidase: surE (FOC45_07485).
  Xanthosine <=> Xanthine. Xanthosine + Orthophosphate <=> Xanthine + alpha-D-Ribose 1-phosphate (R02297, EC 2.4.2.1). Catalysed by purine-nucleoside phosphorylase: FOC45_06260.
  L-Asparagine <=> L-Aspartate. ATP + L-Aspartate + Ammonia <=> AMP + Diphosphate + L-Asparagine (R00483, EC 6.3.1.1). Catalysed by aspartate--ammonia ligase: FOC45_07370.
  L-Asparagine <=> L-Aspartate. L-Asparagine + H2O <=> L-Aspartate + Ammonia (R00485, EC 3.5.1.1). Catalysed by L-asparaginase: ansB (FOC45_08340), FOC45_08730.
  Sulfate <=> Adenylyl sulfate. ATP + Sulfate <=> Diphosphate + Adenylyl sulfate (R00529, EC 2.7.7.4). Catalysed by sulfate adenylyltransferase subunit 1: FOC45_02695; sulfate adenylyltransferase subunit 2: cysD (FOC45_00380).
  5-Phosphoribosylamine <=> 5-Phospho-alpha-D-ribose 1-diphosphate. 5-Phosphoribosylamine + Diphosphate + L-Glutamate <=> L-Glutamine + 5-Phospho-alpha-D-ribose 1-diphosphate + H2O (R01072, EC 2.4.2.14). Catalysed by amidophosphoribosyltransferase: FOC45_10590.
  L-Leucine <=> 4-Methyl-2-oxopentanoate. L-Leucine + 2-Oxoglutarate <=> 4-Methyl-2-oxopentanoate + L-Glutamate (R01090, EC 2.6.1.42). Catalysed by branched-chain amino acid aminotransferase: FOC45_00560, FOC45_02940.
  alpha-D-Glucose <=> beta-D-Glucose (R01602, EC 5.1.3.3). Catalysed by aldose 1-epimerase: FOC45_06065, FOC45_08370.
  N-Acetylornithine <=> N-Acetyl-L-glutamate 5-semialdehyde. N-Acetylornithine + 2-Oxoglutarate <=> N-Acetyl-L-glutamate 5-semialdehyde + L-Glutamate (R02283, EC 2.6.1.11). Catalysed by acetylornithine/N-succinyldiaminopimelate aminotransferase: FOC45_09005.
  5-Phosphoribosylamine <=> 5'-Phosphoribosylglycinamide. ATP + 5-Phosphoribosylamine + Glycine <=> ADP + Orthophosphate + 5'-Phosphoribosylglycinamide (R04144, EC 6.3.4.13). Catalysed by phosphoribosylamine---glycine ligase: purD (FOC45_11180).
  5'-Phosphoribosylglycinamide <=> 5'-Phosphoribosyl-N-formylglycinamide. 10-Formyltetrahydrofolate + 5'-Phosphoribosylglycinamide <=> Tetrahydrofolate + 5'-Phosphoribosyl-N-formylglycinamide (R04325, EC 2.1.2.2). Catalysed by phosphoribosylglycinamide formyltransferase 1: purN (FOC45_00460).
  5'-Phosphoribosyl-N-formylglycinamide <=> 2-(Formamido)-N1-(5'-phosphoribosyl)acetamidine. ATP + 5'-Phosphoribosyl-N-formylglycinamide + L-Glutamine + H2O <=> ADP + Orthophosphate + 2-(Formamido)-N1-(5'-phosphoribosyl)acetamidine + L-Glutamate (R04463, EC 6.3.5.3). Catalysed by phosphoribosylformylglycinamidine synthase: purL (FOC45_01265).
  2-(Formamido)-N1-(5'-phosphoribosyl)acetamidine <=> Aminoimidazole ribotide. ATP + 2-(Formamido)-N1-(5'-phosphoribosyl)acetamidine <=> ADP + Orthophosphate + Aminoimidazole ribotide (R04208, EC 6.3.3.1). Catalysed by phosphoribosylformylglycinamidine cyclo-ligase: FOC45_05370.
  Aminoimidazole ribotide <=> 5-Carboxyamino-1-(5-phospho-D-ribosyl)imidazole. ATP + Aminoimidazole ribotide + HCO3- <=> ADP + Orthophosphate + 5-Carboxyamino-1-(5-phospho-D-ribosyl)imidazole (R07404, EC 6.3.4.18). Catalysed by 5-(carboxyamino)imidazole ribonucleotide synthase: purK (FOC45_00760).
  5-Carboxyamino-1-(5-phospho-D-ribosyl)imidazole <=> 1-(5-Phospho-D-ribosyl)-5-amino-4-imidazolecarboxylate (R07405, EC 5.4.99.18). Catalysed by 5-(carboxyamino)imidazole ribonucleotide mutase: purE (FOC45_04110).
  1-(5-Phospho-D-ribosyl)-5-amino-4-imidazolecarboxylate <=> 1-(5'-Phosphoribosyl)-5-amino-4-(N-succinocarboxamide)-imidazole. ATP + 1-(5-Phospho-D-ribosyl)-5-amino-4-imidazolecarboxylate + L-Aspartate <=> ADP + Orthophosphate + 1-(5'-Phosphoribosyl)-5-amino-4-(N-succinocarboxamide)-imidazole (R04591, EC 6.3.2.6). Catalysed by phosphoribosylaminoimidazole-succinocarboxamide synthase: FOC45_02565.
  1-(5'-Phosphoribosyl)-5-amino-4-(N-succinocarboxamide)-imidazole <=> 1-(5'-Phosphoribosyl)-5-amino-4-imidazolecarboxamide. 1-(5'-Phosphoribosyl)-5-amino-4-(N-succinocarboxamide)-imidazole <=> Fumarate + 1-(5'-Phosphoribosyl)-5-amino-4-imidazolecarboxamide (R04559, EC 4.3.2.2). Catalysed by adenylosuccinate lyase: purB (FOC45_09810).
  1-(5'-Phosphoribosyl)-5-amino-4-imidazolecarboxamide <=> 1-(5'-Phosphoribosyl)-5-formamido-4-imidazolecarboxamide. 10-Formyltetrahydrofolate + 1-(5'-Phosphoribosyl)-5-amino-4-imidazolecarboxamide <=> Tetrahydrofolate + 1-(5'-Phosphoribosyl)-5-formamido-4-imidazolecarboxamide (R04560, EC 2.1.2.3). Catalysed by phosphoribosylaminoimidazolecarboxamide formyltransferase / IMP cyclohydrolase: purH.
  2-Octaprenyl-6-methoxy-1,4-benzoquinone <=> 2-Octaprenyl-3-methyl-6-methoxy-1,4-benzoquinone. 2-Octaprenyl-6-methoxy-1,4-benzoquinone + S-Adenosyl-L-methionine <=> 2-Octaprenyl-3-methyl-6-methoxy-1,4-benzoquinone + S-Adenosyl-L-homocysteine (R04990). Catalysed by demethylmenaquinone methyltransferase / 2-methoxy-6-polyprenyl-1,4-benzoquinol methylase: ubiE.
  UDP-glucose <=> Amylose. UDP-glucose + Amylose <=> UDP + Amylose (R00292, EC 2.4.1.11). Catalysed by glycogen synthase: FOC45_11445; glycogen phosphorylase/synthase: glgP.
  D-Fructose <=> D-Fructose 6-phosphate. ATP + D-Fructose <=> ADP + D-Fructose 6-phosphate (R00760, EC 2.7.1.4). Catalysed by fructokinase: FOC45_08505.
  Sucrose <=> D-Fructose. Sucrose + H2O <=> D-Fructose + D-Glucose (R00801, EC 3.2.1.26). Catalysed by beta-fructofuranosidase: FOC45_08520.
  Enzyme N6-(dihydrolipoyl)lysine + NAD+ <=> Enzyme N6-(lipoyl)lysine + NADH + H+ (R07618, EC 1.8.1.4). Catalysed by dihydrolipoyl dehydrogenase: lpdA.

[Modules complete in this genome]
  Cysteine biosynthesis, serine => cysteine (M00021)
  Tryptophan biosynthesis, chorismate => tryptophan (M00023)
  C10-C20 isoprenoid biosynthesis, bacteria (M00364)
  dTDP-L-Rha biosynthesis, Glc-1P => dTDP-L-Rha (M00793)
